One subsystem of KBase model GCF_000012825.1, a genome-scale metabolic model of Phocaeicola vulgatus ATCC 8482: 8 reactions and 9 genes.
The model file names no subsystems; reactions are grouped by the subsystem or pathway that their identifiers have in BiGG, VMH, KEGG or MetaCyc, so a group may be only a fragment of its pathway.

1. ATP:D-tagatose-6-phosphate 1-phosphotransferase, EC 2.7.1.11, 2.7.1.144, 2.7.1.56
   ATP + D-Tagatose 6-phosphate ⇌ ADP + H+ + D-Tagatose 1,6-biphosphate  (cytosol)
   Genes: pfkA [BVU_RS09990] and pfkA [BVU_RS17640] and pfkA [BVU_RS09805] and BVU_RS05270
   KEGG R03236

2. UDPglucose 4-epimerase, EC 5.1.3.2
   UDP-glucose ⇌ UDP-galactose  (cytosol)
   Genes: BVU_RS14905 and galE [BVU_RS19470] and BVU_RS20140
   KEGG R00291

3. UDP-D-galactopyranose furanomutase, EC 5.4.99.9
   UDP-galactose ⇌ UDP-D-galacto-1,4-furanose  (cytosol)
   Genes: glf [BVU_RS05380]
   KEGG R00505

4. a-galactosidase (stachyose), EC 3.2.1.22
   H2O + Stachyose → Galactose + Melitose  (cytosol)
   Genes: BVU_RS03740 and BVU_RS03790
   KEGG R06152

5. melibiose galactohydrolase, EC 3.2.1.22
   H2O + Melibiose ⇌ D-Glucose + Galactose  (cytosol)
   Genes: BVU_RS03740 and BVU_RS03790
   KEGG R06091

6. ATP:D-galactose 1-phosphotransferase, EC 2.7.1.6
   ATP + Galactose ⇌ ADP + H+ + D-Galactose 1-phosphate  (cytosol)
   Genes: galK [BVU_RS11695]
   KEGG R01092

7. Raffinose galactohydrolase, EC 3.2.1.22
   H2O + Melitose → Sucrose + Galactose  (cytosol)
   Genes: BVU_RS03740 and BVU_RS03790
   KEGG R06070

8. rxn03838, EC 3.2.1.22
   H2O + Manninotriose → Galactose + Melibiose  (cytosol)
   Genes: BVU_RS03740 and BVU_RS03790
   KEGG R06096

Subsystem: Galactose metabolism